Transport, Inner Membrane in an organism or community that the file does not name
Subsystem of lane122s000515_shovill (franciscozorrilla/soil_auxo), a genome-scale metabolic model of an organism or community that the file does not name. It holds 104 reactions and 73 genes.
The model file names no subsystems; reactions are grouped by the subsystem or pathway that their identifiers have in BiGG, VMH, KEGG or MetaCyc, so a group may be only a fragment of its pathway.

1. 2 5 diketo D gluconate transport via proton symport  reversible  periplasm
   2,5-diketo-D-gluconate [periplasm] + H+ [periplasm] => 2,5-diketo-D-gluconate [cytosol] + H+ [cytosol]

2. 2-Acyl-sn-glycero-3-phosphoethanolamine (n-C12:0) transporter via facilitated diffusion (periplasm)
   2-Acyl-sn-glycero-3-phosphoethanolamine (n-C12:0) [periplasm] => 2-Acyl-sn-glycero-3-phosphoethanolamine (n-C12:0) [cytosol]

3. 2-Acyl-sn-glycero-3-phosphoethanolamine (n-C16:1) transporter via facilitated diffusion (periplasm)
   2-Acyl-sn-glycero-3-phosphoethanolamine (n-C16:1) [periplasm] => 2-Acyl-sn-glycero-3-phosphoethanolamine (n-C16:1) [cytosol]

4. 2-Acyl-sn-glycero-3-phosphoglycerol (n-C16:1) transporter via facilitated diffusion (periplasm)
   2-Acyl-sn-glycero-3-phosphoglycerol (n-C16:1) [periplasm] => 2-Acyl-sn-glycero-3-phosphoglycerol (n-C16:1) [cytosol]

5. 5-Dehydro-D-gluconate transport via proton symport, reversible (periplasm)
   5-Dehydro-D-gluconate [periplasm] + H+ [periplasm] => 5-Dehydro-D-gluconate [cytosol] + H+ [cytosol]
   Genes: contig00004_211

6. N-Acetyl-D-glucosamine transport via PEP:Pyr PTS  (periplasm)
   N-Acetyl-D-glucosamine [periplasm] + Phosphoenolpyruvate [cytosol] => N-Acetyl-D-glucosamine 6-phosphate [cytosol] + Pyruvate [cytosol]
   Genes: contig00001_840

7. Acetate transport out via proton symport (periplasm)
   Acetate [periplasm] + H+ [periplasm] => Acetate [cytosol] + H+ [cytosol]

8. D-alanyl-D-alanine (DalaDala) transport via ABC system (periplasm)
   D-Alanyl-D-alanine [periplasm] + ATP [cytosol] + H2O [cytosol] => ADP [cytosol] + D-Alanyl-D-alanine [cytosol] + H+ [cytosol] + Phosphate [cytosol]
   Genes: contig00007_119 or (contig00005_118 and contig00007_117 and contig00007_118) or (contig00005_115 and contig00007_116 and contig00007_117 and contig00007_118) or (contig00007_115 and contig00007_116 and contig00007_117 and contig00007_118)

9. L-alanine transport in via proton symport (periplasm)
   L-Alanine [periplasm] + H+ [periplasm] => L-Alanine [cytosol] + H+ [cytosol]
   Genes: contig00003_342 or contig00004_287

10. L-arabinose transport via proton antiport (periplasm)
   L-Arabinose [cytosol] + H+ [periplasm] => L-Arabinose [periplasm] + H+ [cytosol]
   Genes: contig00001_61

11. L-arginine transport via ABC system (periplasm), EC 3.6.3.21
   L-Arginine [periplasm] + ATP [cytosol] + H2O [cytosol] => ADP [cytosol] + L-Arginine [cytosol] + H+ [cytosol] + Phosphate [cytosol]
   Genes: contig00001_1454 or contig00002_304

12. Arginine/ornithine antiporter (periplasm)
   L-Arginine [periplasm] + Ornithine [cytosol] <=> L-Arginine [cytosol] + Ornithine [periplasm]
   Genes: contig00002_484

13. Ornithine transport via ABC system (periplasm), EC 3.6.3.21
   ATP [cytosol] + H2O [cytosol] + Ornithine [periplasm] => ADP [cytosol] + H+ [cytosol] + Ornithine [cytosol] + Phosphate [cytosol]
   Genes: contig00001_1454

14. L-asparagine reversible transport via proton symport (periplasm)
   L-Asparagine [periplasm] + H+ [periplasm] => L-Asparagine [cytosol] + H+ [cytosol]
   Genes: contig00003_224

15. L-aspartate transport via ABC system (periplasm), EC 3.6.3.21
   L-Aspartate [periplasm] + ATP [cytosol] + H2O [cytosol] => ADP [cytosol] + L-Aspartate [cytosol] + H+ [cytosol] + Phosphate [cytosol]
   Genes: contig00004_141 or contig00004_274 or contig00006_15

16. L-aspartate transport in via proton symport (periplasm)
   L-Aspartate [periplasm] + H+ [periplasm] => L-Aspartate [cytosol] + H+ [cytosol]
   Genes: contig00002_274

17. Beta-alanine transport in via proton symport (periplasm)
   Beta-Alanine [periplasm] + H+ [periplasm] => Beta-Alanine [cytosol] + H+ [cytosol]
   Genes: contig00003_342 or contig00004_287

18. Butanesulfonate transport via ABC system (periplasm)
   ATP [cytosol] + Butanesulfonate [periplasm] + H2O [cytosol] => ADP [cytosol] + Butanesulfonate [cytosol] + H+ [cytosol] + Phosphate [cytosol]
   Genes: contig00001_29 or contig00006_15

19. Butyrate transport via proton symport, reversible (periplasm)
   Butyrate (n-C4:0) [periplasm] + H+ [periplasm] => Butyrate (n-C4:0) [cytosol] + H+ [cytosol]

20. Benzoate transport in via proton symport (periplasm)
   Benzoate [periplasm] + H+ [periplasm] => Benzoate [cytosol] + H+ [cytosol]

21. Cadmium (Cd+2) transport out via proton antiport (periplasm)
   Cadmium [cytosol] + H+ [periplasm] + Potassium [periplasm] => Cadmium [periplasm] + H+ [cytosol] + Potassium [cytosol]
   Genes: contig00006_136 or contig00006_50 or (contig00006_136 and contig00006_50)

22. Cellobiose transport via PEPPyr PTS
   Cellobiose [extracellular space] + Phosphoenolpyruvate [cytosol] => 6-Phospho-beta-D-glucosyl-(1,4)-D-glucose [cytosol] + Pyruvate [cytosol]
   Genes: (contig00001_1513 and contig00001_1514 and contig00004_156) or (contig00001_1513 and contig00001_1514 and contig00001_676 and contig00001_677 and contig00001_678) or (contig00001_1513 and contig00001_1514 and contig00004_155 and contig00004_156 and contig00004_157)

23. L-Cysteinylglycine (Cys-Gly) transport via ABC system (periplasm)
   ATP [cytosol] + Cys Gly [periplasm] + H2O [cytosol] => ADP [cytosol] + Cys Gly [cytosol] + H+ [cytosol] + Phosphate [cytosol]
   Genes: (contig00005_118 and contig00007_117 and contig00007_118) or (contig00005_115 and contig00007_116 and contig00007_117 and contig00007_118) or (contig00007_115 and contig00007_116 and contig00007_117 and contig00007_118)

24. Choline transport via ABC system (periplasm)
   ATP [cytosol] + Choline [periplasm] + H2O [cytosol] => ADP [cytosol] + Choline [cytosol] + H+ [cytosol] + Phosphate [cytosol]
   Genes: contig00001_1080

25. CO2 transporter via diffusion (periplasm)
   CO2 [periplasm] <=> CO2 [cytosol]
   Genes: none (spontaneous)

26. Cobalt transport out via proton antiporter (periplasm)
   Co2+ [cytosol] + H+ [periplasm] + Potassium [periplasm] => Co2+ [periplasm] + H+ [cytosol] + Potassium [cytosol]
   Genes: contig00006_136 or contig00006_50 or (contig00006_136 and contig00006_50)

27. Chromate transport via ABC system (periplasm)
   ATP [cytosol] + Chromate [periplasm] + H2O [cytosol] => ADP [cytosol] + Chromate [cytosol] + H+ [cytosol] + Phosphate [cytosol]
   Genes: contig00004_274

28. Copper transport via ABC system (periplasm), EC 3.6.3.4
   ATP [cytosol] + Copper [periplasm] + H2O [cytosol] => ADP [cytosol] + Copper [cytosol] + H+ [cytosol] + Phosphate [cytosol]
   Genes: contig00006_11

29. L-cysteine export via ABC system (cytoplasm to periplasm), EC 3.6.3.21
   ATP [cytosol] + L-Cysteine [cytosol] + H2O [cytosol] => ADP [cytosol] + L-Cysteine [periplasm] + H+ [cytosol] + Phosphate [cytosol]
   Genes: (contig00002_539 and contig00004_168) or (contig00004_167 and contig00004_168)

30. L-cysteine export via facilitated transport
   L-Cysteine [cytosol] => L-Cysteine [periplasm]
   Genes: contig00003_12

31. D-alanine transport in via proton symport (periplasm)
   D-Alanine [periplasm] + H+ [periplasm] => D-Alanine [cytosol] + H+ [cytosol]
   Genes: contig00003_342 or contig00004_287

32. D-serine transport in via proton symport (periplasm)
   H+ [periplasm] + D-Serine [periplasm] => H+ [cytosol] + D-Serine [cytosol]
   Genes: contig00003_342 or contig00004_287

33. Ethanesulfonate transport via ABC system (periplasm)
   ATP [cytosol] + Ethanesulfonate [periplasm] + H2O [cytosol] => ADP [cytosol] + Ethanesulfonate [cytosol] + H+ [cytosol] + Phosphate [cytosol]
   Genes: contig00001_29 or contig00006_15

34. Ethanol reversible transport via diffusion (periplasm)
   Ethanol [periplasm] <=> Ethanol [cytosol]
   Genes: none (spontaneous)

35. Fatty-acid--CoA ligase (isovalerate transport via vectoral Co-A coupling)
   3-Methylbutanoic acid [periplasm] + ATP [cytosol] + CoA [cytosol] + H+ [periplasm] => AMP [cytosol] + H+ [cytosol] + Isovaleryl-CoA [cytosol] + Diphosphate [cytosol]

36. Iron(II) transport out via antiport (periplasm)
   Fe2+ [cytosol] + H+ [periplasm] + Potassium [periplasm] => Fe2+ [periplasm] + H+ [cytosol] + Potassium [cytosol]
   Genes: contig00006_136 or contig00006_50 or (contig00006_136 and contig00006_50)

37. Enterochelin transport (secretion)
   Enterochelin [cytosol] + H+ [periplasm] => Enterochelin [periplasm] + H+ [cytosol]

38. D-fructose transport via PEP:Pyr PTS (periplasm)
   D-Fructose [periplasm] + Phosphoenolpyruvate [cytosol] => D-Fructose 1-phosphate [cytosol] + Pyruvate [cytosol]
   Genes: contig00003_298

39. D-galactarte transport via proton symport, reversible (periplasm)
   D-Galactarate [periplasm] + H+ [periplasm] => D-Galactarate [cytosol] + H+ [cytosol]
   Genes: contig00003_215

40. D-galacturonate transport via proton symport, reversible (periplasm)
   D-Galacturonate [periplasm] + H+ [periplasm] => D-Galacturonate [cytosol] + H+ [cytosol]
   Genes: contig00006_25

41. D-galactose transport via ABC system (periplasm), EC 3.6.3.17
   ATP [cytosol] + D-Galactose [periplasm] + H2O [cytosol] => ADP [cytosol] + D-Galactose [cytosol] + H+ [cytosol] + Phosphate [cytosol]
   Genes: contig00004_148

42. D-galactose transport in via proton symport (periplasm)
   D-Galactose [periplasm] + H+ [periplasm] => D-Galactose [cytosol] + H+ [cytosol]
   Genes: contig00004_289

43. D-gluconate transport via proton symport, reversible (periplasm)
   D-Gluconate [periplasm] + H+ [periplasm] => D-Gluconate [cytosol] + H+ [cytosol]
   Genes: contig00004_211 or contig00004_269

44. D-glucarate transport via proton symport, reversible (periplasm)
   D-Glucarate [periplasm] + H+ [periplasm] => D-Glucarate [cytosol] + H+ [cytosol]
   Genes: contig00003_215

45. D-glucuronate transport via proton symport, reversible (periplasm)
   D-Glucuronate [periplasm] + H+ [periplasm] => D-Glucuronate [cytosol] + H+ [cytosol]
   Genes: contig00006_25

46. D-glucose transport via ABC system (periplasm), EC 3.6.3.17
   ATP [cytosol] + D-Glucose [periplasm] + H2O [cytosol] => ADP [cytosol] + D-Glucose [cytosol] + H+ [cytosol] + Phosphate [cytosol]
   Genes: contig00004_148

47. D-glucose transport via PEP:Pyr PTS (periplasm)
   D-Glucose [periplasm] + Phosphoenolpyruvate [cytosol] => D-Glucose 6-phosphate [cytosol] + Pyruvate [cytosol]
   Genes: contig00001_840

48. D-glucose transport in via proton symport (periplasm)
   D-Glucose [periplasm] + H+ [periplasm] => D-Glucose [cytosol] + H+ [cytosol]
   Genes: contig00004_289

49. L-glutamine transport via ABC system (periplasm), EC 3.6.3.21
   ATP [cytosol] + L-Glutamine [periplasm] + H2O [cytosol] => ADP [cytosol] + L-Glutamine [cytosol] + H+ [cytosol] + Phosphate [cytosol]
   Genes: (contig00004_142 and contig00004_143) or (contig00001_1461 and contig00004_142 and contig00004_143) or (contig00004_141 and contig00004_142 and contig00004_143)

50. L-glutamate transport via ABC system (periplasm), EC 3.6.3.21
   ATP [cytosol] + L-Glutamate [periplasm] + H2O [cytosol] => ADP [cytosol] + L-Glutamate [cytosol] + H+ [cytosol] + Phosphate [cytosol]
   Genes: contig00004_141 or contig00004_274 or contig00006_15

51. 4-aminobutyrate/glutamate antiport (periplasm)
   4-Aminobutanoate [cytosol] + L-Glutamate [periplasm] <=> 4-Aminobutanoate [periplasm] + L-Glutamate [cytosol]

52. 4-aminobutyrate transport in via proton symport (periplasm)
   4-Aminobutanoate [periplasm] + H+ [periplasm] => 4-Aminobutanoate [cytosol] + H+ [cytosol]
   Genes: contig00002_404 or contig00003_224

53. L-glutamate transport via proton symport, reversible (periplasm)
   L-Glutamate [periplasm] + H+ [periplasm] => L-Glutamate [cytosol] + H+ [cytosol]
   Genes: contig00002_274 or contig00003_83

54. D-glycerate transport via proton symport, reversible (periplasm)
   (R)-Glycerate [periplasm] + H+ [periplasm] => (R)-Glycerate [cytosol] + H+ [cytosol]
   Genes: contig00003_215

55. Glycerol transport via channel (periplasm)
   Glycerol [cytosol] <=> Glycerol [periplasm]
   Genes: none (spontaneous)

56. H2O transport via diffusion (periplasm)
   H2O [periplasm] <=> H2O [cytosol]
   Genes: none (spontaneous)

57. H+/K+ gastric/non-gastric P-ATPase and ABC ATPase (periplasm), EC 3.6.3.10, 3.6.3.12
   ATP [cytosol] + H2O [cytosol] + Potassium [periplasm] => ADP [cytosol] + H+ [periplasm] + Potassium [cytosol] + Phosphate [cytosol]
   Genes: contig00001_1087

58. L-idonate transport via proton symport, reversible (periplasm), EC 3.6.3
   H+ [periplasm] + L-Idonate [periplasm] => H+ [cytosol] + L-Idonate [cytosol]
   Genes: contig00004_211

59. L-isoleucine transport via ABC system (periplasm)
   ATP [cytosol] + H2O [cytosol] + L-Isoleucine [periplasm] => ADP [cytosol] + H+ [cytosol] + L-Isoleucine [cytosol] + Phosphate [cytosol]
   Genes: contig00002_394

60. Isethionate transport via ABC system (periplasm)
   ATP [cytosol] + H2O [cytosol] + Isethionic acid [periplasm] => ADP [cytosol] + H+ [cytosol] + Isethionic acid [cytosol] + Phosphate [cytosol]
   Genes: contig00001_29 or contig00006_15

61. L-alanyl-L-glutamate transport in via proton symport (periplasm)
   L-alanine-L-glutamate [periplasm] + H+ [periplasm] => L-alanine-L-glutamate [cytosol] + H+ [cytosol]
   Genes: contig00003_159

62. Lactose transport via proton aniport (periplasm)
   H+ [periplasm] + Lactose [cytosol] => H+ [cytosol] + Lactose [periplasm]
   Genes: contig00001_61

63. L-leucine transport via ABC system (periplasm)
   ATP [cytosol] + H2O [cytosol] + L-Leucine [periplasm] => ADP [cytosol] + H+ [cytosol] + L-Leucine [cytosol] + Phosphate [cytosol]
   Genes: contig00002_394

64. 2-O-alpha-mannosyl-D-glycerate transport via PEP:Pyr PTS (periplasm)
   2(alpha-D-Mannosyl)-D-glycerate [periplasm] + Phosphoenolpyruvate [cytosol] => 2(alpha-D-Mannosyl-6-phosphate)-D-glycerate [cytosol] + Pyruvate [cytosol]
   Genes: contig00003_296

65. Cytosine transport in via proton symport  periplasm
   5-Methylcytosine [periplasm] + H+ [periplasm] => 5-Methylcytosine [cytosol] + H+ [cytosol]

66. Methanol reversible transport via diffusion (periplasm)
   Methanol [periplasm] <=> Methanol [cytosol]
   Genes: none (spontaneous)

67. L-methionine transport via ABC system (periplasm)
   ATP [cytosol] + H2O [cytosol] + L-Methionine [periplasm] => ADP [cytosol] + H+ [cytosol] + L-Methionine [cytosol] + Phosphate [cytosol]
   Genes: contig00002_413

68. Methanesulfonate transport via ABC system (periplasm)
   ATP [cytosol] + H2O [cytosol] + Methanesulfonate [periplasm] => ADP [cytosol] + H+ [cytosol] + Methanesulfonate [cytosol] + Phosphate [cytosol]
   Genes: contig00001_29 or contig00006_15

69. Nickel transport out via antiport (periplasm)
   H+ [periplasm] + Potassium [periplasm] + Nickel [cytosol] => H+ [cytosol] + Potassium [cytosol] + Nickel [periplasm]
   Genes: contig00006_136 or contig00006_50 or (contig00006_136 and contig00006_50)

70. Oxalate:Formate antiporter (periplasm)
   Formate [cytosol] + Oxalate [periplasm] <=> Formate [periplasm] + Oxalate [cytosol]
   Genes: contig00002_549

71. Phosphatidylethanolamine transport via ABC system (n-C12:0, periplasm)
   ATP [cytosol] + H2O [cytosol] + Phosphatidylethanolamine (didodecanoyl, n-C12:0) [cytosol] => ADP [cytosol] + H+ [cytosol] + Phosphatidylethanolamine (didodecanoyl, n-C12:0) [periplasm] + Phosphate [cytosol]
   Genes: contig00004_20 or contig00007_114

72. Phosphatidylethanolamine transport via ABC system (n-C16:1, periplasm)
   ATP [cytosol] + H2O [cytosol] + Phosphatidylethanolamine (dihexadec-9enoyl, n-C16:1) [cytosol] => ADP [cytosol] + H+ [cytosol] + Phosphatidylethanolamine (dihexadec-9enoyl, n-C16:1) [periplasm] + Phosphate [cytosol]
   Genes: contig00004_20 or contig00007_114

73. Phosphatidylglycerophosphate transport via ABC system (n-C16:1, periplasm)
   ATP [cytosol] + H2O [cytosol] + Phosphatidylglycerophosphate (dihexadec-9-enoyl, n-C16:1) [cytosol] => ADP [cytosol] + H+ [cytosol] + Phosphatidylglycerophosphate (dihexadec-9-enoyl, n-C16:1) [periplasm] + Phosphate [cytosol]
   Genes: contig00004_20 or contig00007_114

74. L-phenylalanine reversible transport via proton symport (periplasm)
   H+ [periplasm] + L-Phenylalanine [periplasm] => H+ [cytosol] + L-Phenylalanine [cytosol]
   Genes: contig00003_224 or contig00004_245

75. Na+/Propionate symporter (periplasm)
   Sodium [periplasm] + Propionate (n-C3:0) [periplasm] => Sodium [cytosol] + Propionate (n-C3:0) [cytosol]

76. Propanol transport in via proton symport (periplasm)
   H+ [periplasm] + 1-Propanol [periplasm] => H+ [cytosol] + 1-Propanol [cytosol]

77. L-Prolinylglycine (Pro-Gly) transport via ABC system (periplasm)
   ATP [cytosol] + H2O [cytosol] + L-Prolinylglycine [periplasm] => ADP [cytosol] + H+ [cytosol] + Phosphate [cytosol] + L-Prolinylglycine [cytosol]
   Genes: (contig00005_118 and contig00007_117 and contig00007_118) or (contig00005_115 and contig00007_116 and contig00007_117 and contig00007_118) or (contig00007_115 and contig00007_116 and contig00007_117 and contig00007_118)

78. Putrescine transport via ABC system (periplasm), EC 3.6.3.31
   ATP [cytosol] + H2O [cytosol] + Putrescine [periplasm] => ADP [cytosol] + H+ [cytosol] + Phosphate [cytosol] + Putrescine [cytosol]
   Genes: (contig00003_185 and contig00003_186) or (contig00003_185 and contig00003_186 and contig00003_187)

79. Putrescine transport in via proton symport
   H+ [periplasm] + Putrescine [periplasm] => H+ [cytosol] + Putrescine [cytosol]
   Genes: contig00001_953

80. Pyruvate reversible transport via proton symport (periplasm)
   H+ [periplasm] + Pyruvate [periplasm] => H+ [cytosol] + Pyruvate [cytosol]

81. D-ribose transport via ABC system (periplasm), EC 3.6.3.17
   ATP [cytosol] + H2O [cytosol] + D-Ribose [periplasm] => ADP [cytosol] + H+ [cytosol] + Phosphate [cytosol] + D-Ribose [cytosol]
   Genes: contig00002_97 or contig00004_148 or (contig00002_244 and contig00004_148) or (contig00001_394 and contig00004_147 and contig00004_148)

82. Sulfite transport via ABC system (periplasm)
   ATP [cytosol] + H2O [cytosol] + Sulfite [periplasm] => ADP [cytosol] + H+ [cytosol] + Phosphate [cytosol] + Sulfite [cytosol]
   Genes: contig00004_274

83. Sulfoacetate transport via ABC system (periplasm)
   ATP [cytosol] + H2O [cytosol] + Sulfoacetate [periplasm] => ADP [cytosol] + H+ [cytosol] + Phosphate [cytosol] + Sulfoacetate [cytosol]
   Genes: contig00001_29 or contig00006_15

84. Taurine transport via ABC system (periplasm), EC 3.6.3.36
   ATP [cytosol] + H2O [cytosol] + Taurine [periplasm] => ADP [cytosol] + H+ [cytosol] + Phosphate [cytosol] + Taurine [cytosol]
   Genes: contig00001_29

85. L-threonine transport via ABC system (periplasm)
   ATP [cytosol] + H2O [cytosol] + L-Threonine [periplasm] => ADP [cytosol] + H+ [cytosol] + Phosphate [cytosol] + L-Threonine [cytosol]
   Genes: contig00002_394

86. L-tryptophan reversible transport via proton symport (periplasm)
   H+ [periplasm] + L-Tryptophan [periplasm] => H+ [cytosol] + L-Tryptophan [cytosol]
   Genes: contig00003_224

87. L-tyrosine reversible transport via proton symport (periplasm)
   H+ [periplasm] + L-Tyrosine [periplasm] => H+ [cytosol] + L-Tyrosine [cytosol]
   Genes: contig00003_224 or contig00004_245

88. L-valine transport via ABC system (periplasm)
   ATP [cytosol] + H2O [cytosol] + L-Valine [periplasm] => ADP [cytosol] + H+ [cytosol] + Phosphate [cytosol] + L-Valine [cytosol]
   Genes: contig00002_394

89. L-valine reversible transport via proton symport (periplasm)
   H+ [periplasm] + L-Valine [periplasm] => H+ [cytosol] + L-Valine [cytosol]
   Genes: contig00003_5

90. Zinc transport out via antiport (periplasm)
   H+ [periplasm] + Potassium [periplasm] + Zinc [cytosol] => H+ [cytosol] + Potassium [cytosol] + Zinc [periplasm]
   Genes: contig00006_136 or contig00006_50 or (contig00006_136 and contig00006_50)

91. D-arabinose transport via proton symport (periplasm)
   D Arabinose [periplasm] + H+ [periplasm] => D Arabinose [cytosol] + H+ [cytosol]

92. D-arabinose transport via proton antiport (periplasm)
   D Arabinose [cytosol] + H+ [periplasm] => D Arabinose [periplasm] + H+ [cytosol]
   Genes: contig00001_61

93. Glycine betaine transport via ABC system (periplasm)
   ATP [cytosol] + Glycine betaine [periplasm] + H2O [cytosol] => ADP [cytosol] + Glycine betaine [cytosol] + H+ [cytosol] + Phosphate [cytosol]
   Genes: contig00001_1080

94. Glycine betaine transport via proton antiport (periplasm)
   Glycine betaine [cytosol] + H+ [periplasm] => Glycine betaine [periplasm] + H+ [cytosol]

95. Glycine transport in via proton symport (periplasm)
   Glycine [periplasm] + H+ [periplasm] => Glycine [cytosol] + H+ [cytosol]
   Genes: contig00003_342 or contig00004_287

96. Glycine transport via facillitated diffusion
   Glycine [cytosol] <=> Glycine [periplasm]

97. Glutathione export via ABC system (cytoplasm to periplasm)
   ATP [cytosol] + Reduced glutathione [cytosol] + H2O [cytosol] => ADP [cytosol] + Reduced glutathione [periplasm] + H+ [cytosol] + Phosphate [cytosol]
   Genes: contig00005_258 or (contig00002_539 and contig00004_168) or (contig00004_167 and contig00004_168)

98. Reduced glutathione via ABC system (periplasm)
   ATP [cytosol] + Reduced glutathione [periplasm] + H2O [cytosol] => ADP [cytosol] + Reduced glutathione [cytosol] + H+ [cytosol] + Phosphate [cytosol]
   Genes: contig00005_108 and contig00005_116 and contig00007_119

99. L-lysine transport via ABC system (periplasm), EC 3.6.3.21
   ATP [cytosol] + H2O [cytosol] + L-Lysine [periplasm] => ADP [cytosol] + H+ [cytosol] + L-Lysine [cytosol] + Phosphate [cytosol]
   Genes: contig00001_1454

100. L-lysine transport out via proton antiport (cytoplasm to periplasm)
   H+ [periplasm] + L-Lysine [cytosol] => H+ [cytosol] + L-Lysine [periplasm]
   Genes: contig00005_10

101. Melibiose transport in via symport (periplasm)
   H+ [periplasm] + Melibiose [periplasm] => H+ [cytosol] + Melibiose [cytosol]
   Genes: contig00003_166

102. Melibiose transport in via antiport (periplasm)
   H+ [periplasm] + Melibiose [cytosol] => H+ [cytosol] + Melibiose [periplasm]
   Genes: contig00001_61

103. Spermidine transport via ABC system (periplasm), EC 3.6.3.31
   ATP [cytosol] + H2O [cytosol] + Spermidine [periplasm] => ADP [cytosol] + H+ [cytosol] + Phosphate [cytosol] + Spermidine [cytosol]
   Genes: (contig00003_185 and contig00003_186) or (contig00003_185 and contig00003_186 and contig00003_187)

104. Spermidine transport out via proton antiport (periplasm)
   H+ [periplasm] + Spermidine [cytosol] => H+ [cytosol] + Spermidine [periplasm]
   Genes: contig00001_1177 and contig00007_67